Alanine, aspartate and glutamate metabolism in Firmicutes bacterium CAG:110 (metagenomic species pangenome msp_0312)
Subsystem of Gut microbiome atlas model msp_0312, a genome-scale metabolic model of Firmicutes bacterium CAG:110 (metagenomic species pangenome msp_0312). It holds 14 reactions.
The model file names no subsystems; reactions are grouped by the subsystem or pathway that their identifiers have in BiGG, VMH, KEGG or MetaCyc, so a group may be only a fragment of its pathway.

1. L-Glutamate:NADP+ oxidoreductase (deaminating), EC 1.4.1.3, 1.4.1.4
   NADPH + NH3 + 2-Oxoglutarate + H+ → H2O + NADP + L-Glutamate  (cytosol)

2. L-Glutamate:ammonia ligase (ADP-forming), EC 6.3.1.2
   ATP + NH3 + L-Glutamate → ADP + Phosphate + L-Glutamine + H+  (cytosol)

3. L-Glutamate:NADP+ oxidoreductase (transaminating), EC 1.4.1.13
   NADPH + 2-Oxoglutarate + L-Glutamine + H+ → NADP + 2 L-Glutamate  (cytosol)

4. L-Glutamate 1-carboxy-lyase, EC 4.1.1.15, 4.1.1.19
   L-Glutamate + H+ → CO2 + GABA  (cytosol)

5. 4-Aminobutanoate:2-oxoglutarate aminotransferase, EC 2.6.1.19
   2-Oxoglutarate + GABA ⇌ L-Glutamate + 4-Oxobutanoate  (cytosol)

6. L-Aspartate:2-oxoglutarate aminotransferase, EC 2.6.1.1
   2-Oxoglutarate + L-Aspartate ⇌ L-Glutamate + Oxaloacetate  (cytosol)

7. L-Glutamine amidohydrolase, EC 3.5.1.2, 3.5.1.38, 6.3.5.5
   H2O + L-Glutamine → NH3 + L-Glutamate  (cytosol)

8. L-aspartate:L-glutamine amido-ligase (AMP-forming), EC 6.3.5.4
   H2O + ATP + L-Aspartate + L-Glutamine → PPi + AMP + L-Glutamate + L-Asparagine  (cytosol)

9. L-Asparagine amidohydrolase, EC 3.5.1.1, 3.5.1.38
   H2O + L-Asparagine → NH3 + L-Aspartate  (cytosol)

10. L-Aspartate:ammonia ligase (AMP-forming), EC 6.3.1.1
   ATP + NH3 + L-Aspartate → PPi + AMP + L-Asparagine  (cytosol)

11. L-Aspartate racemase, EC 5.1.1.13
   L-Aspartate ⇌ D-Aspartate  (cytosol)

12. L-Citrulline:L-aspartate ligase (AMP-forming), EC 6.3.4.5
   ATP + L-Aspartate + Citrulline ⇌ PPi + AMP + L-Argininosuccinate  (cytosol)

13. N-(L-Argininosuccinate) arginie-lyase, EC 4.3.2.1
   L-Argininosuccinate → L-Arginine + Fumarate  (cytosol)

14. L-Glutamine:D-fructose-6-phosphate aminotransferase (hexose, EC 2.6.1.16
   L-Glutamine + D-fructose-6-phosphate → L-Glutamate + D-Glucosamine phosphate  (cytosol)